Glutathione metabolism in Flexistipes sinusarabici (strain DSM 4947 / MAS 10)
Subsystem of Path2Models BMID000000140338, a genome-scale metabolic model of Flexistipes sinusarabici (strain DSM 4947 / MAS 10). It holds 7 reactions and 5 genes.
The model assigns no subsystems; reactions are grouped by the KEGG pathway of their KEGG reaction, so a group may be only a fragment of its pathway. Arrows are two-way because the pipeline did not curate directions.

reaction | equation | compartment | EC | gene rule | PMID
MNXR4895_i: S-adenosylmethioninamine:spermidine 3-aminopropyltransferase | H(+) + 5'-S-methyl-5'-thioadenosine + spermine(4+) ⇌ spermidine(3+) + S-adenosylmethioninaminium | intracellular | 2.5.1.16, 2.5.1.22 | Flexsi_1187 | -
MNXR4892_i: S-adenosylmethioninamine:putrescine 3-aminopropyltransferase | H(+) + spermidine(3+) + 5'-S-methyl-5'-thioadenosine ⇌ putrescine + S-adenosylmethioninaminium | intracellular | 2.5.1.16 | Flexsi_1187 | -
MNXR60752_i: S-adenosylmethioninamine:cadaverine 3-aminopropyltransferase | H(+) + 5'-S-methyl-5'-thioadenosine + aminopropylcadaverine ⇌ S-adenosylmethioninaminium + cadaverine | intracellular | 2.5.1.16 | Flexsi_1187 | -
MNXR31729_i: Isocitrate:NADP+ oxidoreductase (decarboxylating) | CO(2) + 2-oxoglutarate + NADPH ⇌ NADP(+) + isocitrate(3-) | intracellular | 1.1.1.42 | Flexsi_0687 | -
MNXR2826_i: glutathione:NADP+ oxidoreductase | H(+) + glutathione disulfide(2-) + NADPH ⇌ NADP(+) + 2 glutathione | intracellular | 1.6.4.2, 1.8.1.7 | Flexsi_1327 | -
MNXR718_i: L-cysteinylglycine dipeptidase | H2O + L-cysteinylglycine ⇌ glycine + L-cysteine zwitterion | intracellular | 3.4.11.1, 3.4.11.2, 3.4.11.23, 3.4.13.-, 3.4.13.18, 3.4.13.3 | Flexsi_2186 or Flexsi_1492 | -
MNXR15854_i: R04951 | H2O + R-S-Cysteinylglycine ⇌ S-alkyl-L-cysteine + glycine | intracellular | 3.4.11.1, 3.4.11.2, 3.4.11.23, 3.4.13.- | Flexsi_2186 or Flexsi_1492 | -